Transport of unknown mechanism in Homo sapiens
Subsystem of Generic genome-scale metabolic model of Homo sapiens (vttresearch/Comp2GPR), a genome-scale metabolic model of Homo sapiens. It holds 5 reactions and 1 gene.
The model file names no subsystems; reactions are grouped by the subsystem or pathway that their identifiers have in BiGG, VMH, KEGG or MetaCyc, so a group may be only a fragment of its pathway.

- Pi [cytosol] -> Pi [extracellular]. Facilitated Diffusion (EC 4.2.1.1), encoded by XPR1. PMID 10938543, 11493685, 12713833, 12747791, 14640555, 17259996, 17504134, 17826101, 7011879, 7672338.
- biotin [cytosol] -> biotin [extracellular]. Release of Biotin Across the Basolatral Membrane, no gene assigned. PMID 1953660, 21749321. https://doi.org/10.1258/000456306775141713 chapter 16, page 339-340
- pantothenate [extracellular] <-> pantothenate [cytosol]. Transport of (R)-Pantothenate, no gene assigned. PMID 21749321.
- fumarate [extracellular] <-> fumarate [cytosol]. Transport of Fumarate, no gene assigned.
- thiamin [extracellular] <-> thiamin [cytosol]. Thiamine Transprot (Passive - Red Blood Cell), no gene assigned. PMID 21749716.